# Cardiolipin Biosynthesis CL(18:1(9Z)/18:0/18:2(9Z,12Z)/18:2(9Z,12Z)) (SMP0070861, PW071877)

Organism: Mus musculus
Category: Metabolic

## Description
Cardiolipin (CL) is an important component of the inner mitochondrial membrane where it constitutes about 20% of the total lipid composition. It is essential for the optimal function of numerous enzymes that are involved in mitochondrial energy metabolism (Wikipedia). Cardiolipin biosynthesis occurs mainly in the mitochondria, but there also exists an alternative synthesis route for CDP-diacylglycerol that takes place in the endoplasmic reticulum. This second route may supplement this pathway. All membrane-localized enzymes are coloured dark green in the image. First, dihydroxyacetone phosphate (or glycerone phosphate) from glycolysis is used by the cytosolic enzyme glycerol-3-phosphate dehydrogenase [NAD(+)] to synthesize sn-glycerol 3-phosphate. Second, the mitochondrial outer membrane enzyme glycerol-3-phosphate acyltransferase esterifies an acyl-group to the sn-1 position of sn-glycerol 3-phosphate to form 1-acyl-sn-glycerol 3-phosphate (lysophosphatidic acid or LPA). Third, the enzyme 1-acyl-sn-glycerol-3-phosphate acyltransferase converts LPA into phosphatidic acid (PA or 1,2-diacyl-sn-glycerol 3-phosphate) by esterifying an acyl-group to the sn-2 position of the glycerol backbone. PA is then transferred to the inner mitochondrial membrane to continue cardiolipin synthesis. Fourth, magnesium-dependent phosphatidate cytidylyltransferase catalyzes the conversion of PA into CDP-diacylglycerol. Fifth, CDP-diacylglycerol--glycerol-3-phosphate 3-phosphatidyltransferase synthesizes phosphatidylglycerophosphate (PGP). Sixth, phosphatidylglycerophosphatase and protein-tyrosine phosphatase dephosphorylates PGP to form phosphatidylglycerol (PG). Last, cardiolipin synthase catalyzes the synthesis of cardiolipin by transferring a phosphatidyl group from a second CDP-diacylglycerol to PG. It requires a divalent metal cation cofactor.

## Proteins
Glycerol-3-phosphate acyltransferase 1, mitochondrial (Gpam, Q61586); Phosphatidylglycerophosphatase and protein-tyrosine phosphatase 1 (Ptpmt1, Q66GT5); CDP-diacylglycerol--glycerol-3-phosphate 3-phosphatidyltransferase, mitochondrial (Pgs1, Q8BHF7); Phosphatidate cytidylyltransferase 2 (Cds2, Q99L43); 1-acyl-sn-glycerol-3-phosphate acyltransferase epsilon (Agpat5, Q9D1E8); Cardiolipin synthase (CMP-forming) (Crls1, Q80ZM8); Glycerol-3-phosphate dehydrogenase [NAD(+)], cytoplasmic (Gpd1, P13707)

## Metabolites
CDP-DG(18:1(9Z)/18:0); CDP-DG(18:2(9Z,12Z)/18:2(9Z,12Z)); CL(18:1(9Z)/18:0/18:2(9Z,12Z)/18:2(9Z,12Z)); Coenzyme A; Cytidine monophosphate; Cytidine triphosphate; Dihydroxyacetone phosphate; Glycerol 3-phosphate; Hydrogen Ion; LPA(18:1(9Z)/0:0); NAD; NADH; Oleoyl-CoA; PA(18:1(9Z)/18:0); PG(18:1(9Z)/18:0); PGP(18:1(9Z)/18:0); Phosphate; Pyrophosphate; Stearoyl-CoA; Water

## Reactions and transport
1. NADH + Dihydroxyacetone phosphate + Hydrogen Ion => NAD + Glycerol 3-phosphate; catalyst: Glycerol-3-phosphate dehydrogenase [NAD(+)], cytoplasmic (Gpd1)
2. Oleoyl-CoA + Glycerol 3-phosphate => Coenzyme A + LPA(18:1(9Z)/0:0); catalyst: Glycerol-3-phosphate acyltransferase 1, mitochondrial (Gpam)
3. LPA(18:1(9Z)/0:0) + Stearoyl-CoA => Coenzyme A + PA(18:1(9Z)/18:0); catalyst: 1-acyl-sn-glycerol-3-phosphate acyltransferase epsilon (Agpat5)
4. Transport: PA(18:1(9Z)/18:0) [Mitochondrial Outer Membrane] => PA(18:1(9Z)/18:0) [Mitochondrial Inner Membrane]
5. Cytidine triphosphate + PA(18:1(9Z)/18:0) => CDP-DG(18:1(9Z)/18:0) + Pyrophosphate; catalyst: Phosphatidate cytidylyltransferase 2 (Cds2); EC 2.7.7.41
6. CDP-DG(18:1(9Z)/18:0) + Glycerol 3-phosphate => Cytidine monophosphate + PGP(18:1(9Z)/18:0); catalyst: CDP-diacylglycerol--glycerol-3-phosphate 3-phosphatidyltransferase, mitochondrial (Pgs1); EC 2.7.8.5
7. Water + PGP(18:1(9Z)/18:0) => PG(18:1(9Z)/18:0) + Phosphate; catalyst: Phosphatidylglycerophosphatase and protein-tyrosine phosphatase 1 (Ptpmt1)
8. CDP-DG(18:2(9Z,12Z)/18:2(9Z,12Z)) + PG(18:1(9Z)/18:0) => Cytidine monophosphate + CL(18:1(9Z)/18:0/18:2(9Z,12Z)/18:2(9Z,12Z)); catalyst: Cardiolipin synthase (CMP-forming) (Crls1)

## Linked pathways
Glycolysis via Dihydroxyacetone phosphate